Peptidoglycan biosynthesis in Rhodospirillum centenum SW
Subsystem of KBase model GCF_000016185.1, a genome-scale metabolic model of Rhodospirillum centenum SW. It holds 7 reactions and 4 genes.
The model file names no subsystems; reactions are grouped by the subsystem or pathway that their identifiers have in BiGG, VMH, KEGG or MetaCyc, so a group may be only a fragment of its pathway.

- H2O + Bactoprenyl diphosphate -> Phosphate + 2 H+ + Undecaprenylphosphate in the cytosol. Undecaprenyl-diphosphate phosphohydrolase (EC 3.6.1.27), encoded by RC1_RS15295. KEGG R05627.
- Undecaprenylphosphate + UDPMurAc(oyl-L-Ala-D-gamma-Glu-L-Lys-D-Ala-D-Ala) <-> UMP + MurAc(oyl-L-Ala-D-gamma-Glu-L-Lys-D-Ala-D-Ala)-diphospho- undecaprenol in the cytosol. UDPMurAc(oyl-L-Ala-D-gamma-Glu-L-Lys-D-Ala-D-Ala):undecaprenyl-phosphate phospho-N-acetylmuramoyl-pentapeptide-transferase (EC 2.7.8.13), encoded by RC1_RS02905. KEGG R05629.
- Undecaprenylphosphate + UDP-N-acetylmuramoyl-L-alanyl-D-glutamyl-6-carboxy-L-lysyl-D-alanyl- D-alanine <-> UMP + Undecaprenyl-diphospho-N-acetylmuramoyl-L-alanyl-D-glutamyl-meso-2-6-diaminopimeloyl-D-alanyl-D-alanine in the cytosol. UDP-N-acetylmuramoyl-L-alanyl-gamma-D-glutamyl-meso-2,6-diaminopimeloyl-D-alanyl-D-alanine:undecaprenyl-phosphate phospho-N-acetylmuramoyl-pentapeptide-transferase (EC 2.7.8.13), encoded by RC1_RS02905. KEGG R05630.
- UDP-N-acetylglucosamine + Undecaprenyl-diphospho-N-acetylmuramoyl-L-alanyl-D-glutamyl-meso-2-6-diaminopimeloyl-D-alanyl-D-alanine <-> UDP + Undecaprenyl-diphospho-N-acetylmuramoyl--N-acetylglucosamine-L-ala-D-glu-meso-2-6-diaminopimeloyl-D-ala-D-ala in the cytosol. UDP-N-acetyl-D-glucosamine:undecaprenyl-diphospho-N-acetylmuramoyl-L-alanyl-gamma-D-glutamyl-meso-2,6-diaminopimeloyl-D-alanyl-D-alanine 4-beta-N-acetylglucosaminlytransferase (EC 2.4.1.227), encoded by RC1_RS02890. KEGG R05032.
- ATP + NH3 + Undecaprenyl-diphospho-N-acetylmuramoyl--N-acetylglucosamine-L-ala-D-glu-meso-2-6-diaminopimeloyl-D-ala-D-ala -> ADP + Phosphate + H+ + Undecaprenyl-diphospho-N-acetylmuramoyl-(N-acetylglucosamine)-L-alanyl-D-glutaminyl-meso-2,6-diaminopimeloyl-D-alanyl-D-alanine in the cytosol. Undecaprenyl-diphospho-N-acetylmuramoyl-(N-acetylglucosamine)- (EC 6.3.1.2), encoded by RC1_RS06010.
- UDP-N-acetylglucosamine + MurAc(oyl-L-Ala-D-gamma-Glu-L-Lys-D-Ala-D-Ala)-diphospho- undecaprenol <-> UDP + Undecaprenyl-diphospho-N-acetylmuramoyl-(N-acetylglucosamine)-L-alanyl-gamma-D-glutamyl-L-lysyl-D-alanyl-D-alanine in the cytosol. UDP-N-acetyl-D-glucosamine:N-acetyl-alpha-D-muramyl(oyl-L-Ala-gamma-D-Glu-L-Lys-D-Ala-D-Ala)-diphosphoundecaprenol 4-beta-N-acetylglucosaminlytransferase (EC 2.4.1.227), encoded by RC1_RS02890. KEGG R05662.
- ATP + NH3 + Undecaprenyl-diphospho-N-acetylmuramoyl-(N-acetylglucosamine)-L-alanyl-gamma-D-glutamyl-L-lysyl-D-alanyl-D-alanine -> ADP + Phosphate + H+ + Undecaprenyl-diphospho-N-acetylmuramoyl-(N-acetylglucosamine)-L-alanyl-D-isoglutaminyl-L-lysyl-D-alanyl-D-alanine in the cytosol. Undecaprenyl-diphospho-N-acetylmuramoyl-(N-acetylglucosamine)-L-alanyl-gamma-D-glutamyl-L-lysyl-D-alanyl-D-alanine:ammonia ligase (ADP-forming) (EC 6.3.5.-), encoded by RC1_RS06010. KEGG R05030.

Genes: RC1_RS02890, RC1_RS02905, RC1_RS06010, RC1_RS15295